AGORA2 Staphylococcus epidermidis NIHLM008: Glycerophospholipid metabolism (part 2 of 2)
Organism: Staphylococcus epidermidis NIHLM008
179 reactions and 70 genes.

reaction | equation | compartment | EC | gene rule | PMID
isohexadecanoyl-CDPdiacylglycerolsn-glycerol-3-phosphate 3-phosphatidyltransferase | CDP-1,2-diisohexadecanoylglycerol (14-methyl-pentadecanoyl, iso-C16) + Glycerol 3-phosphate => CMP + H+ + Phosphatidylglycerophosphate (14-methylpentadecanoyl, iso-C16) | cytosol | 2.7.8.5 | pgsA or HMPREF9977_RS08555 | -
isoheptadecanoyl-glycerol-3-phosphate O-acyltransferase | Glycerol 3-phosphate + fa11coa, Iso-C17:0 CoA Isoheptadecanoyl-CoA => 1-isoheptadecanoyl-sn-glycerol 3-phosphate (15-methyl-hexadecanoyl, iso-C17) + CoA | cytosol | 2.3.1.15 | plsY or (HMPREF9977_RS08290 and HMPREF9977_RS08910) | -
isoheptadecanoyl-1-acylglycerol-3-phosphate O-acyltransferase | 1-isoheptadecanoyl-sn-glycerol 3-phosphate (15-methyl-hexadecanoyl, iso-C17) + fa11coa, Iso-C17:0 CoA Isoheptadecanoyl-CoA => CoA + 1,2-diisoheptadecanoyl-sn-glycerol 3-phosphate (15-methyl-hexadecanoyl, iso-C17) | cytosol | 2.3.1.51 | HMPREF9977_RS10660 or WP_002502329.1 | -
isoheptadecanoyl-phosphatidate cytidylyltransferase | CTP + H+ + 1,2-diisoheptadecanoyl-sn-glycerol 3-phosphate (15-methyl-hexadecanoyl, iso-C17) => CDP-1,2-diisoheptadecanoylglycerol (15-methyl-hexadecanoyl, iso-C17) + Diphosphate | cytosol | 2.7.7.41 | HMPREF9977_RS08445 or EQW00_RS07940 | -
isoheptadecanoyl-CDPdiacylglycerolsn-glycerol-3-phosphate 3-phosphatidyltransferase | CDP-1,2-diisoheptadecanoylglycerol (15-methyl-hexadecanoyl, iso-C17) + Glycerol 3-phosphate => CMP + H+ + Phosphatidylglycerophosphate (15-methyl-hexadecanoyl, iso-C17) | cytosol | 2.7.8.5 | HMPREF9977_RS08555 or pgsA | -
isoheptadecanoyl-Phosphatidylglycerophosphate phosphohydrolase | H2O + Phosphatidylglycerophosphate (15-methyl-hexadecanoyl, iso-C17) => Phosphatidylglycerol (15-methyl-hexadecanoyl, iso-C17) + phosphate | cytosol | 3.1.3.27 | - | -
isoheptadecanoyl-CDPdiacylglycerol-serine O-phosphatidyltransferase | CDP-1,2-diisoheptadecanoylglycerol (15-methyl-hexadecanoyl, iso-C17) + L-serine => CMP + H+ + Phosphatidylserine (15-methyl-hexadecanoyl, iso-C17) | cytosol | 2.7.8.8 | - | -
isoheptadecanoyl-phosphatidylserine decarboxylase | H+ + Phosphatidylserine (15-methyl-hexadecanoyl, iso-C17) => CO2 + Phosphatidylethanolamine (15-methyl-hexadecanoyl, iso-C17) | cytosol | 4.1.1.65 | - | -
isoheptadecanoyl-phosphatidic acid phosphatase | H2O + 1,2-diisoheptadecanoyl-sn-glycerol 3-phosphate (15-methyl-hexadecanoyl, iso-C17) => 1,2-Diisoheptadecanoyl-sn-glycerol + phosphate | cytosol | 3.1.3.4 | - | -
isoheptadecanoyl-Diacylglycerol kinase | 1,2-Diisoheptadecanoyl-sn-glycerol + ATP => ADP + H+ + 1,2-diisoheptadecanoyl-sn-glycerol 3-phosphate (15-methyl-hexadecanoyl, iso-C17) | cytosol | 2.7.1.107 | HMPREF9977_RS09945 or EQW00_RS06400 or WP_001830377.1 | -
glycerol-3-phosphate cytidylyltransferase | CTP + Glycerol 3-phosphate + H+ => CDPglycerol + Diphosphate | cytosol | 2.7.7.39 | - | -
Glycerol-3-Phosphate Dehydrogenase (NAD) | Glycerol 3-phosphate + NAD+ <=> Dihydroxyacetone phosphate + H+ + NADH | cytosol | 1.1.1.94 | HMPREF9977_RS09510 or HMPREF9977_RS09510 | -
Alkaline Phosphatase | Dihydroxyacetone phosphate + H2O => glycerone + phosphate | cytosol | 3.1.3.1 | EQW00_RS01715 or uptA or HMPREF9977_RS03275 | -
glycerol-3-phosphate dehydrogenase (NADP) | Glycerol 3-phosphate + NADP+ => Dihydroxyacetone phosphate + H+ + NADPH | cytosol | 1.1.1.94 | HMPREF9977_RS09510 or HMPREF9977_RS09510 | -
glycerol-3-phosphate dehydrogenase (ubiquinone-8) | Glycerol 3-phosphate + Ubiquinone-8 => Dihydroxyacetone phosphate + Ubiquinol-8 | cytosol | 1.1.99.5 | WP_002502380.1 | -
glycerol-3-phosphate dehydrogenase (menaquinone-8) | Glycerol 3-phosphate + Menaquinone 8 => Dihydroxyacetone phosphate + Menaquinol 8 | cytosol | 1.1.99.5 | EQW00_RS07740 or HMPREF9977_RS08645 | -
glycerol-3-phosphate dehydrogenase (demethylmenaquinone-8) | 2-Demethylmenaquinone 8 + Glycerol 3-phosphate => 2-Demethylmenaquinol 8 + Dihydroxyacetone phosphate | cytosol | 1.1.99.5 | EQW00_RS07740 or HMPREF9977_RS08645 | -
glycerol 3 phosphate dehydrogenase FAD irreversible | FAD + Glycerol 3-phosphate => Dihydroxyacetone phosphate + FADH2 | cytosol | - | (EQW00_RS07740 or HMPREF9977_RS08645) or WP_002502380.1 | -
Glycerophosphodiester glycerophosphohydrolase | Glycerophosphodiester + H2O <=> Glycerol 3-phosphate + H+ + alcohol | cytosol | - | WP_032605123.1 or WP_002502332.1 | -
Phosphatidylserine syntase (n-C18:0) | CDP-1,2-dioctadecanoylglycerol + L-serine => CMP + H+ + phosphatidylserine (dioctadecanoyl, n-C18:0) | cytosol | 2.7.8.8 | - | -
Phosphatidylserine decarboxylase (n-C18:0) | H+ + phosphatidylserine (dioctadecanoyl, n-C18:0) => CO2 + phosphatidylethanolamine (dioctadecanoyl, n-C18:0) | cytosol | 4.1.1.65 | - | -
anteisopentadecanoyl-UDP-glucosyltransferase (monoglucosyl) | 1,2-Dianteisopentadecanoyl-sn-glycerol + UDPglucose <=> H+ + Monoglucosyl-1,2 dianteisopentadecanoylglycerol + UDP | cytosol | - | HMPREF9977_RS07365 | -
anteisopentadecanoyl-UDP-glucosyltransferase (diglucosyl) | Monoglucosyl-1,2 dianteisopentadecanoylglycerol + UDPglucose <=> Diglucosyl-1,2 dianteisopentadecanoylglycerol + H+ + UDP | cytosol | - | HMPREF9977_RS07365 | -
N-Acyl-L-amino-acid amidohydrolase | N-Acyl-L-amino acid + H2O <=> R total + H+ + L-2-Amino acid | cytosol | - | WP_002470514.1 or WP_002502611.1 | -
1,2-Diacyl-3-beta-D-galactosyl-sn-glycerol acylhydrolase | D-Galactosyldiacylglycerol + 2 H2O <=> Galactosylglycerol + 2 R total + 2 H+ | cytosol | - | HMPREF9977_RS02970 or HMPREF9977_RS02805 | -
apolipoprotein N acyl transferase | Acetyl-CoA + H2O + 2,3,4,5-Tetrahydrodipicolinate <=> N Acetyl L 2 amino 6 oxopimelate + CoA | cytosol | 2.3.1.- | 979217.3.754.peg | -
6-carboxyhexanoate-CoA ligase | ATP + CoA + Pimelate => AMP + Pimeloyl-CoA + Diphosphate | cytosol | 6.2.1.14 | - | -
CTP:D-fructose-6-phosphate 1-phosphotransferase | CTP + D-Fructose 6-phosphate <=> CDP + D-Fructose 1,6-bisphosphate + H+ | cytosol | - | WP_002502529.1 or HMPREF9977_RS05570 or HMPREF9977_RS05565 | -
diacylglycerol kinase (n-C12:0) | 1,2-Diacyl-sn-glycerol (didodecanoyl, n-C12:0) + ATP => ADP + H+ + 1,2-didodecanoyl-sn-glycerol 3-phosphate | cytosol | 2.7.1.107 | WP_001830377.1 or EQW00_RS06400 or HMPREF9977_RS09945 | -
diacylglycerol kinase (n-C14:0) | 1,2-Diacyl-sn-glycerol (ditetradecanoyl, n-C14:0) + ATP => ADP + H+ + 1,2-ditetradecanoyl-sn-glycerol 3-phosphate | cytosol | 2.7.1.107 | WP_001830377.1 or EQW00_RS06400 or HMPREF9977_RS09945 | -
diacylglycerol kinase (n-C14:1) | 1,2-Diacyl-sn-glycerol (ditetradec-7-enoyl, n-C14:1) + ATP => ADP + H+ + 1,2-ditetradec-7-enoyl-sn-glycerol 3-phosphate | cytosol | 2.7.1.107 | HMPREF9977_RS09945 or WP_001830377.1 or EQW00_RS06400 | -
diacylglycerol kinase (n-C16:0) | 1,2-Diacyl-sn-glycerol (dihexadecanoyl, n-C16:0) + ATP => ADP + H+ + 1,2-dihexadecanoyl-sn-glycerol 3-phosphate | cytosol | 2.7.1.107 | WP_001830377.1 or EQW00_RS06400 or HMPREF9977_RS09945 | -
diacylglycerol kinase (n-C16:1) | 1,2-Diacyl-sn-glycerol (dihexadec-9-enoyl, n-C16:1) + ATP => ADP + H+ + 1,2-dihexadec-9-enoyl-sn-glycerol 3-phosphate | cytosol | 2.7.1.107 | EQW00_RS06400 or WP_001830377.1 or HMPREF9977_RS09945 | -
diacylglycerol kinase (n-C18:1) | 1,2-Diacyl-sn-glycerol (dioctadec-11-enoyl, n-C18:1) + ATP => ADP + H+ + 1,2-dioctadec-11-enoyl-sn-glycerol 3-phosphate | cytosol | 2.7.1.107 | EQW00_RS06400 or WP_001830377.1 or HMPREF9977_RS09945 | -
Ethanolamine-Phosphate Cytidylyltransferase | (2-Aminoethyl)phosphonate + CTP + H+ => CMP-2-aminoethylphosphonate + Diphosphate | cytosol | 2.7.7.14 | HMPREF9977_RS10065 | -
Glycerol 1,2-cyclic phosphate 2-glycerophosphohydrolase | Glycerol 1,2-cyclic phosphate + H2O <=> DL-Glyceryl 1-phosphate | cytosol | - | WP_002502332.1 or WP_032605123.1 | -
Glycerophosphodiester Phosphodiesterase (Glycerophosphocholine) | sn-Glycero-3-phosphocholine + H2O => Choline + Glycerol 3-phosphate + H+ | cytosol | 3.1.4.2, 3.1.4.46 | (EQW00_RS09360 or HMPREF9977_RS10630 or HMPREF9977_RS0111400) or HMPREF9977_RS07100 or (WP_032605123.1 or WP_002502332.1) | -
Choline dehydrogenase (NADP) | Choline + NADP+ <=> betaine aldehyde + H+ + NADPH | cytosol | - | WP_002502657.1 or WP_001829310.1 or HMPREF9977_RS05805 or HMPREF9977_RS02295 or HMPREF9977_RS06385 or WP_002502592.1 | -
Choline Kinase | ATP + Choline => ADP + choline phosphate(1-) + H+ | cytosol | 2.7.1.32 | WP_002438735.1 or HMPREF9977_RS05735 | -
Phosphatidylcholine:Sterol O-Acyltransferase | cholesterol + Phosphatidylcholine => lysophosphatidylcholine + cholesterol ester | cytosol | 2.3.1.43 | HMPREF9977_RS02535 or WP_002485507.1 | -
Lysolecithin 2,3-acylmutase | 2-Acyl-Sn-Glycero-3-Phosphocholine <=> lysophosphatidylcholine | cytosol | - | glmM or HMPREF9977_RS01055 or HMPREF9977_RS03975 | -
Lysoplasmalogen Ethanolamine Phosphohydrolase | 1-(1-Alkenyl)-Sn-Glycero-3-Phosphoethanolamine + H2O => 1-(1-Alkenyl)-Sn-Glycerol + O-phosphonatoethanaminium(1-) + H+ | cytosol | 3.1.4.38 | WP_032605162.1 | -
Phosphoethanolamine Cytidyltransferase | CTP + O-phosphonatoethanaminium(1-) + H+ => CDP-ethanolamine(1-) + Diphosphate | cytosol | 2.7.7.14 | HMPREF9977_RS10065 | -
Alkyl Acylglycerol Phosphoethanolamine Transferase | 1-alkyl 2-acylglycerol + CDP-ethanolamine(1-) + H+ => 1-alkyl 2-acylglycerol 3-phosphoethanolamine + CMP + H2O | cytosol | - | HMPREF9977_RS08060 or mraY | -
CDP-ethanolamine:N-acylsphingosine ethanolaminephosphotransferase | CDP-ethanolamine(1-) + N-acylsphingosine => CMP + H+ + Ceramide phosphoethanolamine | cytosol | - | WP_002485425.1 or WP_002469217.1 | -
S-Adenosyl-L-Methionine:Ethanolamine-Phosphate N-Methyltransferase | S-Adenosyl-L-methionine + O-phosphonatoethanaminium(1-) <=> N-methylethanolaminium phosphate(1-) + S-Adenosyl-L-homocysteine + H+ | cytosol | 2.1.1.103 | WP_001832921.1 | -
CTP:N-methylethanolamine-phosphate cytidylyltransferase | N-methylethanolaminium phosphate(1-) + CTP + H+ <=> CDP-N-methylethanolamine + Diphosphate | cytosol | - | HMPREF9977_RS05535 or EQW00_RS11040 | -
anteisopentadecanoyl-Diacylglycerol kinase | 1,2-Dianteisopentadecanoyl-sn-glycerol + ATP => ADP + H+ + 1,2-dianteisopentadecanoyl-sn-glycerol 3-phosphate (12-methyl-tetradecanoyl, anteiso-C15) | cytosol | 2.7.1.107 | EQW00_RS06400 or WP_001830377.1 or HMPREF9977_RS09945 | -
isohexadecanoyl-Diacylglycerol kinase | 1,2-Diisohexadecanoyl-sn-glycerol + ATP => ADP + H+ + 1,2-diisohexadecanoyl-sn-glycerol 3-phosphate (14-methyl-pentadecanoyl, iso-C16) | cytosol | 2.7.1.107 | HMPREF9977_RS09945 or EQW00_RS06400 or WP_001830377.1 | -
isopentadecanoyl-Diacylglycerol kinase | 1,2-Diisopentadecanoyl-sn-glycerol + ATP => ADP + H+ + 1,2-diisopentadecanoyl-sn-glycerol 3-phosphate (13-methyl-tetradecanoyl, iso-C15) | cytosol | 2.7.1.107 | HMPREF9977_RS09945 or WP_001830377.1 or EQW00_RS06400 | -
isotetradecanoyl-Diacylglycerol kinase | 1,2-Diisotetradecanoyl-sn-glycerol + ATP => ADP + H+ + 1,2-diisotetradecanoyl-sn-glycerol 3-phosphate (12-methyl-tridecanoyl, iso-C14) | cytosol | 2.7.1.107 | HMPREF9977_RS09945 or WP_001830377.1 or EQW00_RS06400 | -
Lysophospholipase L1 (2-acylglycerophosphoethanolamine, n-C12:0) | 1-Acyl-sn-glycero-3-phosphoethanolamine (n-C12:0) + H2O => laurate + sn-Glycero-3-phosphoethanolamine + H+ | cytosol | 3.1.1.5 | EQW00_RS05520 or HMPREF9977_RS08650 or WP_000558975.1 or HMPREF9977_RS02370 or EQW00_RS07735 or HMPREF9977_RS10815 | -
Glycerophosphodiester phosphodiesterase (Glycerophosphoethanolamine) | sn-Glycero-3-phosphoethanolamine + H2O => Ethanolamine + Glycerol 3-phosphate + H+ | cytosol | 3.1.4.46 | (EQW00_RS09360 or HMPREF9977_RS0111400 or HMPREF9977_RS10630) or HMPREF9977_RS07100 or (WP_002502332.1 or WP_032605123.1) | -
Lysophospholipase L1 (2-acylglycerophosphoethanolamine, n-C14:0) | 1-Acyl-sn-glycero-3-phosphoethanolamine (n-C14:0) + H2O => sn-Glycero-3-phosphoethanolamine + H+ + tetradecanoate (n-C14:0) | cytosol | 3.1.1.5 | HMPREF9977_RS10815 or EQW00_RS07735 or WP_000558975.1 or HMPREF9977_RS02370 or EQW00_RS05520 or HMPREF9977_RS08650 | -
Lysophospholipase L1 (2-acylglycerophosphoethanolamine, n-C14:1) | 1-Acyl-sn-glycero-3-phosphoethanolamine (n-C14:1) + H2O => sn-Glycero-3-phosphoethanolamine + H+ + tetradecenoate (n-C14:1) | cytosol | 3.1.1.5 | EQW00_RS07735 or HMPREF9977_RS10815 or WP_000558975.1 or HMPREF9977_RS02370 or EQW00_RS05520 or HMPREF9977_RS08650 | -
Lysophospholipase L1 (2-acylglycerophosphoethanolamine, n-C16:0) | 1-Acyl-sn-glycero-3-phosphoethanolamine (n-C16:0) + H2O => sn-Glycero-3-phosphoethanolamine + H+ + Hexadecanoate (n-C16:0) | cytosol | 3.1.1.5 | EQW00_RS07735 or HMPREF9977_RS10815 or WP_000558975.1 or HMPREF9977_RS02370 or EQW00_RS05520 or HMPREF9977_RS08650 | -
Lysophospholipase L1 (2-acylglycerophosphoethanolamine, n-C16:1) | 1-Acyl-sn-glycero-3-phosphoethanolamine (n-C16:1) + H2O => sn-Glycero-3-phosphoethanolamine + H+ + Hexadecenoate (n-C16:1) | cytosol | 3.1.1.5 | EQW00_RS07735 or HMPREF9977_RS10815 or HMPREF9977_RS02370 or WP_000558975.1 or HMPREF9977_RS08650 or EQW00_RS05520 | -
Lysophospholipase L1 (2-acylglycerophosphoethanolamine, n-C18:0) | 1-Acyl-sn-glycero-3-phosphoethanolamine (n-C18:0) + H2O => sn-Glycero-3-phosphoethanolamine + H+ + octadecanoate (n-C18:0) | cytosol | 3.1.1.5 | EQW00_RS05520 or HMPREF9977_RS08650 or WP_000558975.1 or HMPREF9977_RS02370 or HMPREF9977_RS10815 or EQW00_RS07735 | -
Lysophospholipase L1 (2-acylglycerophosphoethanolamine, n-C18:1) | 1-Acyl-sn-glycero-3-phosphoethanolamine (n-C18:1) + H2O => sn-Glycero-3-phosphoethanolamine + H+ + octadecenoate (n-C18:1) | cytosol | 3.1.1.5 | EQW00_RS07735 or HMPREF9977_RS10815 or HMPREF9977_RS02370 or WP_000558975.1 or EQW00_RS05520 or HMPREF9977_RS08650 | -
Lysophospholipase L1 (2-acylglycerophosphoglycerol, n-C12:0) | 1-Acyl-sn-glycero-3-phosphoglycerol (n-C12:0) + H2O => laurate + Glycerophosphoglycerol + H+ | cytosol | 3.1.1.5 | EQW00_RS05520 or HMPREF9977_RS08650 or WP_000558975.1 or HMPREF9977_RS02370 or HMPREF9977_RS10815 or EQW00_RS07735 | -
Glycerophosphodiester phosphodiesterase (Glycerophosphoglycerol) | Glycerophosphoglycerol + H2O => Glycerol 3-phosphate + Glycerol + H+ | cytosol | 3.1.4.46 | (EQW00_RS09360 or HMPREF9977_RS10630 or HMPREF9977_RS0111400) or HMPREF9977_RS07100 | -
Lysophospholipase L1 (2-acylglycerophosphoglycerol, n-C14:0) | 1-Acyl-sn-glycero-3-phosphoglycerol (n-C14:0) + H2O => Glycerophosphoglycerol + H+ + tetradecanoate (n-C14:0) | cytosol | 3.1.1.5 | HMPREF9977_RS10815 or EQW00_RS07735 or HMPREF9977_RS08650 or EQW00_RS05520 or WP_000558975.1 or HMPREF9977_RS02370 | -
Lysophospholipase L1 (2-acylglycerophosphoglycerol, n-C14:1) | 1-Acyl-sn-glycero-3-phosphoglycerol (n-C14:1) + H2O => Glycerophosphoglycerol + H+ + tetradecenoate (n-C14:1) | cytosol | 3.1.1.5 | EQW00_RS05520 or HMPREF9977_RS08650 or WP_000558975.1 or HMPREF9977_RS02370 or HMPREF9977_RS10815 or EQW00_RS07735 | -
Lysophospholipase L1 (2-acylglycerophosphoglycerol, n-C16:0) | 1-Acyl-sn-glycero-3-phosphoglycerol (n-C16:0) + H2O => Glycerophosphoglycerol + H+ + Hexadecanoate (n-C16:0) | cytosol | 3.1.1.5 | HMPREF9977_RS10815 or EQW00_RS07735 or EQW00_RS05520 or HMPREF9977_RS08650 or HMPREF9977_RS02370 or WP_000558975.1 | -
Lysophospholipase L1 (2-acylglycerophosphoglycerol, n-C16:1) | 1-Acyl-sn-glycero-3-phosphoglycerol (n-C16:1) + H2O => Glycerophosphoglycerol + H+ + Hexadecenoate (n-C16:1) | cytosol | 3.1.1.5 | EQW00_RS07735 or HMPREF9977_RS10815 or WP_000558975.1 or HMPREF9977_RS02370 or HMPREF9977_RS08650 or EQW00_RS05520 | -
Lysophospholipase L1 (2-acylglycerophosphoglycerol, n-C18:0) | 1-Acyl-sn-glycero-3-phosphoglycerol (n-C18:0) + H2O => Glycerophosphoglycerol + H+ + octadecanoate (n-C18:0) | cytosol | 3.1.1.5 | EQW00_RS05520 or HMPREF9977_RS08650 or HMPREF9977_RS02370 or WP_000558975.1 or EQW00_RS07735 or HMPREF9977_RS10815 | -
Lysophospholipase L1 (2-acylglycerophosphoglycerol, n-C18:1) | 1-Acyl-sn-glycero-3-phosphoglycerol (n-C18:1) + H2O => Glycerophosphoglycerol + H+ + octadecenoate (n-C18:1) | cytosol | 3.1.1.5 | EQW00_RS07735 or HMPREF9977_RS10815 or WP_000558975.1 or HMPREF9977_RS02370 or EQW00_RS05520 or HMPREF9977_RS08650 | -
Lysophospholipase L2 (2-acylglycerophosphotidate, n-C12:0) | 2-dodecanoyl-sn-glycerol 3-phosphate + H2O => laurate + Glycerol 3-phosphate + 2 H+ | cytosol | 3.1.1.5 | HMPREF9977_RS10815 or EQW00_RS07735 or HMPREF9977_RS02370 or WP_000558975.1 or HMPREF9977_RS08650 or EQW00_RS05520 | -
Lysophospholipase L2 (2-acylglycerophosphotidate, n-C14:0) | 2-tetradecanoyl-sn-glycerol 3-phosphate + H2O => Glycerol 3-phosphate + 2 H+ + tetradecanoate (n-C14:0) | cytosol | 3.1.1.5 | HMPREF9977_RS10815 or EQW00_RS07735 or EQW00_RS05520 or HMPREF9977_RS08650 or HMPREF9977_RS02370 or WP_000558975.1 | -
Lysophospholipase L2 (2-acylglycerophosphotidate, n-C14:1) | 2-tetradec-7-enoyl-sn-glycerol 3-phosphate + H2O => Glycerol 3-phosphate + 2 H+ + tetradecenoate (n-C14:1) | cytosol | 3.1.1.5 | EQW00_RS07735 or HMPREF9977_RS10815 or WP_000558975.1 or HMPREF9977_RS02370 or HMPREF9977_RS08650 or EQW00_RS05520 | -
Lysophospholipase L2 (2-acylglycerophosphotidate, n-C16:0) | 2-hexadecanoyl-sn-glycerol 3-phosphate + H2O => Glycerol 3-phosphate + 2 H+ + Hexadecanoate (n-C16:0) | cytosol | 3.1.1.5 | HMPREF9977_RS08650 or EQW00_RS05520 or WP_000558975.1 or HMPREF9977_RS02370 or EQW00_RS07735 or HMPREF9977_RS10815 | -
Lysophospholipase L2 (2-acylglycerophosphotidate, n-C16:1) | 2-hexadec-9-enoyl-sn-glycerol 3-phosphate + H2O => Glycerol 3-phosphate + 2 H+ + Hexadecenoate (n-C16:1) | cytosol | 3.1.1.5 | HMPREF9977_RS10815 or EQW00_RS07735 or HMPREF9977_RS08650 or EQW00_RS05520 or WP_000558975.1 or HMPREF9977_RS02370 | -
Lysophospholipase L2 (2-acylglycerophosphotidate, n-C18:0) | 2-octadecanoyl-sn-glycerol 3-phosphate + H2O => Glycerol 3-phosphate + 2 H+ + octadecanoate (n-C18:0) | cytosol | 3.1.1.5 | EQW00_RS05520 or HMPREF9977_RS08650 or WP_000558975.1 or HMPREF9977_RS02370 or HMPREF9977_RS10815 or EQW00_RS07735 | -
Lysophospholipase L2 (2-acylglycerophosphotidate, n-C18:1) | 2-octadec-11-enoyl-sn-glycerol 3-phosphate + H2O => Glycerol 3-phosphate + 2 H+ + octadecenoate (n-C18:1) | cytosol | 3.1.1.5 | HMPREF9977_RS08650 or EQW00_RS05520 or WP_000558975.1 or HMPREF9977_RS02370 or EQW00_RS07735 or HMPREF9977_RS10815 | -
Lysophospholipase L2 (2-acylglycerophosphoethanolamine, n-C12:0) | 2-Acyl-sn-glycero-3-phosphoethanolamine (n-C12:0) + H2O => laurate + sn-Glycero-3-phosphoethanolamine + H+ | cytosol | 3.1.1.5 | WP_000558975.1 or HMPREF9977_RS02370 or HMPREF9977_RS08650 or EQW00_RS05520 or EQW00_RS07735 or HMPREF9977_RS10815 | -
Lysophospholipase L2 (2-acylglycerophosphoethanolamine, n-C14:0) | 2-Acyl-sn-glycero-3-phosphoethanolamine (n-C14:0) + H2O => sn-Glycero-3-phosphoethanolamine + H+ + tetradecanoate (n-C14:0) | cytosol | 3.1.1.5 | HMPREF9977_RS08650 or EQW00_RS05520 or HMPREF9977_RS02370 or WP_000558975.1 or EQW00_RS07735 or HMPREF9977_RS10815 | -
Lysophospholipase L2 (2-acylglycerophosphoethanolamine, n-C14:1) | 2-Acyl-sn-glycero-3-phosphoethanolamine (n-C14:1) + H2O => sn-Glycero-3-phosphoethanolamine + H+ + tetradecenoate (n-C14:1) | cytosol | 3.1.1.5 | EQW00_RS05520 or HMPREF9977_RS08650 or WP_000558975.1 or HMPREF9977_RS02370 or EQW00_RS07735 or HMPREF9977_RS10815 | -
Lysophospholipase L2 (2-acylglycerophosphoethanolamine, n-C16:0) | 2-Acyl-sn-glycero-3-phosphoethanolamine (n-C16:0) + H2O => sn-Glycero-3-phosphoethanolamine + H+ + Hexadecanoate (n-C16:0) | cytosol | 3.1.1.5 | WP_000558975.1 or HMPREF9977_RS02370 or HMPREF9977_RS08650 or EQW00_RS05520 or HMPREF9977_RS10815 or EQW00_RS07735 | -
Lysophospholipase L2 (2-acylglycerophosphoethanolamine, n-C16:1) | 2-Acyl-sn-glycero-3-phosphoethanolamine (n-C16:1) + H2O => sn-Glycero-3-phosphoethanolamine + H+ + Hexadecenoate (n-C16:1) | cytosol | 3.1.1.5 | HMPREF9977_RS10815 or EQW00_RS07735 or WP_000558975.1 or HMPREF9977_RS02370 or EQW00_RS05520 or HMPREF9977_RS08650 | -
Lysophospholipase L2 (2-acylglycerophosphoethanolamine, n-C18:0) | 2-Acyl-sn-glycero-3-phosphoethanolamine (n-C18:0) + H2O => sn-Glycero-3-phosphoethanolamine + H+ + octadecanoate (n-C18:0) | cytosol | 3.1.1.5 | EQW00_RS07735 or HMPREF9977_RS10815 or EQW00_RS05520 or HMPREF9977_RS08650 or HMPREF9977_RS02370 or WP_000558975.1 | -
Lysophospholipase L2 (2-acylglycerophosphoethanolamine, n-C18:1) | 2-Acyl-sn-glycero-3-phosphoethanolamine (n-C18:1) + H2O => sn-Glycero-3-phosphoethanolamine + H+ + octadecenoate (n-C18:1) | cytosol | 3.1.1.5 | EQW00_RS07735 or HMPREF9977_RS10815 or EQW00_RS05520 or HMPREF9977_RS08650 or WP_000558975.1 or HMPREF9977_RS02370 | -
Lysophospholipase L2 (2-acylglycerophosphoglycerol, n-C12:0) | 2-Acyl-sn-glycero-3-phosphoglycerol (n-C12:0) + H2O => laurate + Glycerophosphoglycerol + H+ | cytosol | 3.1.1.5 | HMPREF9977_RS08650 or EQW00_RS05520 or HMPREF9977_RS02370 or WP_000558975.1 or HMPREF9977_RS10815 or EQW00_RS07735 | -
Lysophospholipase L2 (2-acylglycerophosphoglycerol, n-C14:0) | 2-Acyl-sn-glycero-3-phosphoglycerol (n-C14:0) + H2O => Glycerophosphoglycerol + H+ + tetradecanoate (n-C14:0) | cytosol | 3.1.1.5 | HMPREF9977_RS02370 or WP_000558975.1 or HMPREF9977_RS08650 or EQW00_RS05520 or EQW00_RS07735 or HMPREF9977_RS10815 | -
Lysophospholipase L2 (2-acylglycerophosphoglycerol, n-C14:1) | 2-Acyl-sn-glycero-3-phosphoglycerol (n-C14:1) + H2O => Glycerophosphoglycerol + H+ + tetradecenoate (n-C14:1) | cytosol | 3.1.1.5 | HMPREF9977_RS10815 or EQW00_RS07735 or WP_000558975.1 or HMPREF9977_RS02370 or EQW00_RS05520 or HMPREF9977_RS08650 | -
Lysophospholipase L2 (2-acylglycerophosphoglycerol, n-C16:0) | 2-Acyl-sn-glycero-3-phosphoglycerol (n-C16:0) + H2O => Glycerophosphoglycerol + H+ + Hexadecanoate (n-C16:0) | cytosol | 3.1.1.5 | HMPREF9977_RS02370 or WP_000558975.1 or HMPREF9977_RS08650 or EQW00_RS05520 or HMPREF9977_RS10815 or EQW00_RS07735 | -
Lysophospholipase L2 (2-acylglycerophosphoglycerol, n-C16:1) | 2-Acyl-sn-glycero-3-phosphoglycerol (n-C16:1) + H2O => Glycerophosphoglycerol + H+ + Hexadecenoate (n-C16:1) | cytosol | 3.1.1.5 | HMPREF9977_RS10815 or EQW00_RS07735 or WP_000558975.1 or HMPREF9977_RS02370 or HMPREF9977_RS08650 or EQW00_RS05520 | -
Lysophospholipase L2 (2-acylglycerophosphoglycerol, n-C18:0) | 2-Acyl-sn-glycero-3-phosphoglycerol (n-C18:0) + H2O => Glycerophosphoglycerol + H+ + octadecanoate (n-C18:0) | cytosol | 3.1.1.5 | EQW00_RS07735 or HMPREF9977_RS10815 or EQW00_RS05520 or HMPREF9977_RS08650 or WP_000558975.1 or HMPREF9977_RS02370 | -
Lysophospholipase L2 (2-acylglycerophosphoglycerol, n-C18:1) | 2-Acyl-sn-glycero-3-phosphoglycerol (n-C18:1) + H2O => Glycerophosphoglycerol + H+ + octadecenoate (n-C18:1) | cytosol | 3.1.1.5 | EQW00_RS05520 or HMPREF9977_RS08650 or HMPREF9977_RS02370 or WP_000558975.1 or HMPREF9977_RS10815 or EQW00_RS07735 | -